One subsystem of AGORA2 Enterococcus faecalis B1843, a genome-scale metabolic model of Enterococcus faecalis B1843, version 2.01: 155 reactions and 21 genes (part 1 of 2).

- 14-methyl-hexa-decanoyl-ACP + Coenzyme A <=> acyl carrier protein + fa12coa,Anteiso-C17:0 CoA Anteisoheptadecanoyl-CoA in the cytosol. 14-methyl-hexa-decanoyl-ACP[acyl-carrier-protein] transferase (EC 2.3.1.180), encoded by S9M_RS17515. MetaNetX MNXR53361.
- 2-methylbutanoyl-CoA(4-) + acyl carrier protein <=> 2-methylbutanoyl-ACP,2-methylbutyryl-ACP + Coenzyme A in the cytosol. 2-methylbutanoyl-CoA[acyl-carrier-protein] transferase (EC 2.3.1.180), encoded by S9M_RS17515. MetaNetX MNXR53357.
- 12-methyl-tetra-decanoyl-ACP + Coenzyme A <=> acyl carrier protein + fa4coa,Anteiso-C15:0 CoA Anteisopentadecanoyl-CoA in the cytosol. 12-methyl-tetra-decanoyl-ACP[acyl-carrier-protein] transferase (EC 2.3.1.180), encoded by S9M_RS17515. MetaNetX MNXR53360.
- acyl carrier protein + isobutyryl-CoA(4-) <=> 2-methylpropionyl-ACP,isobutyryl-ACP + Coenzyme A in the cytosol. 2-methylpropionyl-CoA[acyl-carrier-protein] transferase (EC 2.3.1.180), encoded by S9M_RS17515. MetaNetX MNXR53359.
- 14-methyl-pentadecanoyl-ACP + Coenzyme A <=> acyl carrier protein + fa6coa,Iso-C16:0 CoA Isohexadecanoyl-CoA in the cytosol. 14-methyl-pentadecanoyl-ACP[acyl-carrier-protein] transferase (EC 2.3.1.180), encoded by S9M_RS17515. MetaNetX MNXR53365.
- 15-methyl-hexa-decanoyl-ACP + Coenzyme A <=> acyl carrier protein + fa11coa, Iso-C17:0 CoA Isoheptadecanoyl-CoA in the cytosol. 15-methyl-hexa-decanoyl-ACP[acyl-carrier-protein] transferase (EC 2.3.1.180), encoded by S9M_RS17515. MetaNetX MNXR53363.
- 13-methyl-tetra-decanoyl-ACP + Coenzyme A <=> acyl carrier protein + fa3coa,Iso-C15:0 CoA Isopentadecanoyl-CoA in the cytosol. 13-methyl-tetra-decanoyl-ACP[acyl-carrier-protein] transferase (EC 2.3.1.180), encoded by S9M_RS17515. MetaNetX MNXR53362.
- 12-methyl-tridecanoyl-ACP + Coenzyme A <=> acyl carrier protein + fa1coa,Iso-C14:0 CoA Isotetradecanoyl-CoA in the cytosol. 12-methyl-tridecanoyl-ACP[acyl-carrier-protein] transferase (EC 2.3.1.180), encoded by S9M_RS17515. MetaNetX MNXR53364.
- acyl carrier protein + Isovaleryl-CoA <=> 3-methylbutanoyl-ACP,isovaleryl-ACP + Coenzyme A in the cytosol. 3-methylbutanoyl-CoA[acyl-carrier-protein] transferase (EC 2.3.1.180), encoded by S9M_RS17515. MetaNetX MNXR53358.
- Coenzyme A + Palmitoyl-ACP (n-C16:0ACP) <=> acyl carrier protein + Palmitoyl-CoA (n-C16:0CoA) in the cytosol. hexadecanoyl-ACP[acyl-carrier-protein] transferase (EC 2.3.1.180), encoded by S9M_RS17515. MetaNetX MNXR78083.
- Coenzyme A + Octadecanoyl-ACP (n-C18:0ACP) <=> acyl carrier protein + Stearoyl-CoA (n-C18:0CoA) in the cytosol. stearyl-ACP[acyl-carrier-protein] transferase (EC 2.3.1.180), encoded by S9M_RS17515. MetaNetX MNXR53368.
- Coenzyme A + Myristoyl-ACP (n-C14:0ACP) <=> acyl carrier protein + Tetradecanoyl-CoA (n-C14:0CoA) in the cytosol. tetradecanoyl-ACP[acyl-carrier-protein] transferase (EC 2.3.1.180), encoded by S9M_RS17515. MetaNetX MNXR53366.
- 1-tetradecanoyl-sn-glycerol 3-phosphate + Tetradecanoyl-CoA (n-C14:0CoA) => Coenzyme A + 1,2-ditetradecanoyl-sn-glycerol 3-phosphate in the cytosol. myristoyl-1-acylglycerol-3-phosphate O-acyltransferase (EC 2.3.1.51), encoded by S9M_RS16615. MetaNetX MNXR94333.
- CTP + proton + 1,2-ditetradecanoyl-sn-glycerol 3-phosphate => CDP-1,2-ditetradecanoylglycerol + Diphosphate in the cytosol. CDP-diacylglycerol synthetase (n-C14:0) (EC 2.7.7.41), encoded by S9M_RS15865. MetaNetX MNXR82152.
- CDP-1,2-ditetradecanoylglycerol + Glycerol 3-phosphate => CMP + proton + Phosphatidylglycerophosphate (ditetradecanoyl, n-C14:0) in the cytosol. Phosphatidylglycerol synthase (n-C14:0) (EC 2.7.8.5), encoded by S9M_RS19820. MetaNetX MNXR69693.
- 1-octadecanoyl-sn-glycerol 3-phosphate + Stearoyl-CoA (n-C18:0CoA) => Coenzyme A + 1,2-dioctadecanoyl-sn-glycerol 3-phosphate in the cytosol. stearoyl-1-acylglycerol-3-phosphate O-acyltransferase (EC 2.3.1.51), encoded by S9M_RS16615. MetaNetX MNXR94334.
- CTP + proton + 1,2-dioctadecanoyl-sn-glycerol 3-phosphate => CDP-1,2-dioctadecanoylglycerol + Diphosphate in the cytosol. CDP-diacylglycerol synthetase (n-C18:0) (EC 2.7.7.41), encoded by S9M_RS15865. MetaNetX MNXR82154.
- CDP-1,2-dioctadecanoylglycerol + Glycerol 3-phosphate => CMP + proton + Phosphatidylglycerophosphate (dioctadecanoyl, n-C18:0) in the cytosol. Phosphatidylglycerol synthase (n-C18:0) (EC 2.7.8.5), encoded by S9M_RS19820. MetaNetX MNXR69698.
- Water + Phosphatidylglycerophosphate (dioctadecanoyl, n-C18:0) => Phosphatidylglycerol (dioctadecanoyl, n-C18:0) + hydrogenphosphate in the cytosol. phosphatidylglycerol phosphate phosphatase (n-C18:0) (EC 3.1.3.27), no gene assigned. MetaNetX MNXR69686.
- 2 Phosphatidylglycerol (dioctadecanoyl, n-C18:0) <=> cardiolipin (tetraoctadecanoyl, n-C18:0) + Glycerol in the cytosol. stearoyl-cardiolipin synthase (EC 2.7.8.-), encoded by S9M_RS07135 or S9M_RS11900. MetaNetX MNXR80555.
- 2 Phosphatidylglycerol (ditetradecanoyl, n-C14:0) <=> cardiolipin (tetratetradecanoyl, n-C14:0) + Glycerol in the cytosol. myristoyl-cardiolipin synthase (EC 2.7.8.-), encoded by S9M_RS11900 or S9M_RS07135. MetaNetX MNXR94338.
- 2 Phosphatidylglycerol (dihexadecanoyl, n-C16:0) <=> cardiolipin (tetrahexadecanoyl, n-C16:0) + Glycerol in the cytosol. palmitoyl-cardiolipin synthase (EC 2.7.8.-), encoded by S9M_RS11900 or S9M_RS07135. MetaNetX MNXR80553.
- 2 Phosphatidylglycerol (12-methyl-tetradecanoyl, anteiso-C15) <=> cardiolipin (12-methyl-tetradecanoyl, anteiso-C15) + Glycerol in the cytosol. anteisopentadecanoyl-cardiolipin synthase (EC 2.7.8.-), encoded by S9M_RS07135 or S9M_RS11900. MetaNetX MNXR80560.
- 2 Phosphatidylglycerol (14-methyl-hexadecanoyl, anteiso-C17) <=> cardiolipin (14-methyl-hexadecanoyl, anteiso-C17) + Glycerol in the cytosol. anteisoheptadecanoyl-cardiolipin synthase (EC 2.7.8.-), encoded by S9M_RS07135 or S9M_RS11900. MetaNetX MNXR80557.
- 2 Phosphatidylglycerol (12-methyltridecanoyl, iso-C14) <=> cardiolipin (12-methyl-tridecanoyl, iso-C14) + Glycerol in the cytosol. isotetradecanoyl-cardiolipin synthase (EC 2.7.8.-), encoded by S9M_RS07135 or S9M_RS11900. MetaNetX MNXR80558.
- 2 Phosphatidylglycerol (13-methyltetradecanoyl, iso-C15) <=> cardiolipin (13-methyl-tetradecanoyl, iso-C15) + Glycerol in the cytosol. isopentadecanoyl-cardiolipin synthase (EC 2.7.8.-), encoded by S9M_RS11900 or S9M_RS07135. MetaNetX MNXR80559.
- 2 Phosphatidylglycerol (14-methylpentadecanoyl, iso-C16) <=> cardiolipin (14-methyl-pentadecanoyl, iso-C16) + Glycerol in the cytosol. isohexadecanoyl-cardiolipin synthase (EC 2.7.8.-), encoded by S9M_RS07135 or S9M_RS11900. MetaNetX MNXR80561.
- 2 Phosphatidylglycerol (15-methyl-hexadecanoyl, iso-C17) <=> cardiolipin (15-methyl-hexadecanoyl, iso-C17) + Glycerol in the cytosol. isoheptadecanoyl-cardiolipin synthase (EC 2.7.8.-), encoded by S9M_RS07135 or S9M_RS11900. MetaNetX MNXR80556.
- Glycerol + Nicotinamide adenine dinucleotide => glycerone + proton + Nicotinamide adenine dinucleotide - reduced in the cytosol. Glycerol dehydrogenase (EC 1.1.1.6), encoded by S9M_RS08370 or S9M_RS10705 or S9M_RS19795. MetaNetX MNXR69172.
- ATP + Glycerol => ADP + Glycerol 3-phosphate + proton in the cytosol. Glycerol Kinase (EC 2.7.1.30), encoded by S9M_RS13405. Rhea 21647; KEGG R00847; MetaNetX MNXR100348.
- Dodecanoyl-ACP (n-C12:0ACP) + Glycerol 3-phosphate => 1-acyl-sn-glycerol 3-phosphate(2-) + acyl carrier protein in the cytosol. glycerol-3-phosphate acyltransferase (C12:0) (EC 2.3.1.15), encoded by S9M_RS19660 and S9M_RS12055. MetaNetX MNXR55513.
- 1-acyl-sn-glycerol 3-phosphate(2-) + Dodecanoyl-ACP (n-C12:0ACP) => acyl carrier protein + 1,2-didodecanoyl-sn-glycerol 3-phosphate in the cytosol. 1-tetradecanoyl-sn-glycerol 3-phosphate O-acyltransferase (n-C12:0) (EC 2.3.1.51), encoded by S9M_RS16615. MetaNetX MNXR68311.
- CTP + proton + 1,2-didodecanoyl-sn-glycerol 3-phosphate => CDP-1,2-didodecanoylglycerol + Diphosphate in the cytosol. CDP-diacylglycerol synthetase (n-C12:0) (EC 2.7.7.41), encoded by S9M_RS15865. MetaNetX MNXR68647.
- CDP-1,2-didodecanoylglycerol + Glycerol 3-phosphate => CMP + proton + Phosphatidylglycerophosphate (didodecanoyl, n-C12:0) in the cytosol. Phosphatidylglycerol synthase (n-C12:0) (EC 2.7.8.5), encoded by S9M_RS19820. MetaNetX MNXR69692.
- 1-acyl-sn-glycerol 3-phosphate(2-) + Water => laurate + Glycerol 3-phosphate + proton in the cytosol. Lysophospholipase L1 (2-acylglycerophosphotidate, n-C12:0) (EC 3.1.1.5), encoded by S9M_RS04685. MetaNetX MNXR3269.
- Glycerol 3-phosphate + Myristoyl-ACP (n-C14:0ACP) => 1-tetradecanoyl-sn-glycerol 3-phosphate + acyl carrier protein in the cytosol. glycerol-3-phosphate acyltransferase (C14:0) (EC 2.3.1.15), encoded by S9M_RS12055 and S9M_RS19660. MetaNetX MNXR69065.
- 1-tetradecanoyl-sn-glycerol 3-phosphate + Myristoyl-ACP (n-C14:0ACP) => acyl carrier protein + 1,2-ditetradecanoyl-sn-glycerol 3-phosphate in the cytosol. 1-tetradecanoyl-sn-glycerol 3-phosphate O-acyltransferase (n-C14:0) (EC 2.3.1.51), encoded by S9M_RS16615. MetaNetX MNXR81582.
- 1-tetradecanoyl-sn-glycerol 3-phosphate + Water => Glycerol 3-phosphate + proton + tetradecanoate (n-C14:0) in the cytosol. Lysophospholipase L1 (2-acylglycerophosphotidate, n-C14:0) (EC 3.1.1.5), encoded by S9M_RS04685. MetaNetX MNXR3270.
- Glycerol 3-phosphate + cis-tetradec-7-enoyl-[acyl-carrier protein] (n-C14:1) => 1-tetradec-7-enoyl-sn-glycerol 3-phosphate + acyl carrier protein in the cytosol. glycerol-3-phosphate acyltransferase (C14:1) (EC 2.3.1.15), encoded by S9M_RS19660 and S9M_RS12055. MetaNetX MNXR69066.
- 1-tetradec-7-enoyl-sn-glycerol 3-phosphate + cis-tetradec-7-enoyl-[acyl-carrier protein] (n-C14:1) => acyl carrier protein + 1,2-ditetradec-7-enoyl-sn-glycerol 3-phosphate in the cytosol. 1-tetradec-7-enoyl-sn-glycerol 3-phosphate O-acyltransferase (n-C14:1) (EC 2.3.1.51), encoded by S9M_RS16615. MetaNetX MNXR68313.
- CTP + proton + 1,2-ditetradec-7-enoyl-sn-glycerol 3-phosphate => CDP-1,2-ditetradec-7-enoylglycerol + Diphosphate in the cytosol. CDP-diacylglycerol synthetase (n-C14:1) (EC 2.7.7.41), encoded by S9M_RS15865. MetaNetX MNXR68649.
- CDP-1,2-ditetradec-7-enoylglycerol + Glycerol 3-phosphate => CMP + proton + Phosphatidylglycerophosphate (ditetradec-7-enoyl, n-C14:1) in the cytosol. Phosphatidylglycerol synthase (n-C14:1) (EC 2.7.8.5), encoded by S9M_RS19820. MetaNetX MNXR69694.
- 1-tetradec-7-enoyl-sn-glycerol 3-phosphate + Water => Glycerol 3-phosphate + proton + tetradecenoate (n-C14:1) in the cytosol. Lysophospholipase L1 (2-acylglycerophosphotidate, n-C14:1) (EC 3.1.1.5), encoded by S9M_RS04685. MetaNetX MNXR69333.
- Glycerol 3-phosphate + Palmitoyl-ACP (n-C16:0ACP) => 1-hexadecanoyl-sn-glycerol 3-phosphate + acyl carrier protein in the cytosol. glycerol-3-phosphate acyltransferase (C16:0) (EC 2.3.1.15), encoded by S9M_RS19660 and S9M_RS12055. MetaNetX MNXR69067.
- 1-hexadecanoyl-sn-glycerol 3-phosphate + Palmitoyl-CoA (n-C16:0CoA) => Coenzyme A + 1,2-dihexadecanoyl-sn-glycerol 3-phosphate in the cytosol. palmitoyl-1-acylglycerol-3-phosphate O-acyltransferase (EC 2.3.1.51), encoded by S9M_RS16615. MetaNetX MNXR94332.
- CTP + proton + 1,2-dihexadecanoyl-sn-glycerol 3-phosphate => CDP-1,2-dihexadecanoylglycerol + Diphosphate in the cytosol. CDP-diacylglycerol synthetase (n-C16:0) (EC 2.7.7.41), encoded by S9M_RS15865. MetaNetX MNXR82153.
- CDP-1,2-dihexadecanoylglycerol + Glycerol 3-phosphate => CMP + proton + Phosphatidylglycerophosphate (dihexadecanoyl, n-C16:0) in the cytosol. Phosphatidylglycerol synthase (n-C16:0) (EC 2.7.8.5), encoded by S9M_RS19820. MetaNetX MNXR69695.
- 1-hexadecanoyl-sn-glycerol 3-phosphate + Palmitoyl-ACP (n-C16:0ACP) => acyl carrier protein + 1,2-dihexadecanoyl-sn-glycerol 3-phosphate in the cytosol. 1-hexadecanoyl-sn-glycerol 3-phosphate O-acyltransferase (n-C16:0) (EC 2.3.1.51), encoded by S9M_RS16615. MetaNetX MNXR81583.
- 1-hexadecanoyl-sn-glycerol 3-phosphate + Water => Glycerol 3-phosphate + proton + Hexadecanoate (n-C16:0) in the cytosol. Lysophospholipase L1 (2-acylglycerophosphotidate, n-C16:0) (EC 3.1.1.5), encoded by S9M_RS04685. MetaNetX MNXR69334.
- Glycerol 3-phosphate + cis-hexadec-9-enoyl-[acyl-carrier protein] (n-C16:1) => 1-hexadec-9-enoyl-sn-glycerol 3-phosphate + acyl carrier protein in the cytosol. glycerol-3-phosphate acyltransferase (C16:1) (EC 2.3.1.15), encoded by S9M_RS19660 and S9M_RS12055. MetaNetX MNXR82925.
- 1-hexadec-9-enoyl-sn-glycerol 3-phosphate + cis-hexadec-9-enoyl-[acyl-carrier protein] (n-C16:1) => acyl carrier protein + 1,2-dihexadec-9-enoyl-sn-glycerol 3-phosphate in the cytosol. 1-hexadec-7-enoyl-sn-glycerol 3-phosphate O-acyltransferase (n-C16:1) (EC 2.3.1.51), encoded by S9M_RS16615. MetaNetX MNXR81585.
- CTP + proton + 1,2-dihexadec-9-enoyl-sn-glycerol 3-phosphate => CDP-1,2-dihexadec-9-enoylglycerol + Diphosphate in the cytosol. CDP-diacylglycerol synthetase (n-C16:1) (EC 2.7.7.41), encoded by S9M_RS15865. MetaNetX MNXR68652.
- CDP-1,2-dihexadec-9-enoylglycerol + Glycerol 3-phosphate => CMP + proton + Phosphatidylglycerophosphate (dihexadec-9-enoyl, n-C16:1) in the cytosol. Phosphatidylglycerol synthase (n-C16:1) (EC 2.7.8.5), encoded by S9M_RS19820. MetaNetX MNXR69697.
- 1-hexadec-9-enoyl-sn-glycerol 3-phosphate + Water => Glycerol 3-phosphate + proton + Hexadecenoate (n-C16:1) in the cytosol. Lysophospholipase L1 (2-acylglycerophosphotidate, n-C16:1) (EC 3.1.1.5), encoded by S9M_RS04685. MetaNetX MNXR80380.
- Glycerol 3-phosphate + Octadecanoyl-ACP (n-C18:0ACP) => 1-octadecanoyl-sn-glycerol 3-phosphate + acyl carrier protein in the cytosol. glycerol-3-phosphate acyltransferase (C18:0) (EC 2.3.1.15), encoded by S9M_RS12055 and S9M_RS19660. MetaNetX MNXR82926.
- 1-octadecanoyl-sn-glycerol 3-phosphate + Octadecanoyl-ACP (n-C18:0ACP) => acyl carrier protein + 1,2-dioctadecanoyl-sn-glycerol 3-phosphate in the cytosol. 1-octadecanoyl-sn-glycerol 3-phosphate O-acyltransferase (n-C18:0) (EC 2.3.1.51), encoded by S9M_RS16615. MetaNetX MNXR81586.
- Water + 1,2-dioctadecanoyl-sn-glycerol 3-phosphate => 1,2-Diacyl-sn-glycerol (dioctadecanoyl, n-C18:0) + hydrogenphosphate in the cytosol. Phosphatidate phosphatase (n-C18:0) (EC 3.1.3.4), no gene assigned. MetaNetX MNXR94236.
- 1,2-Diacyl-sn-glycerol (dioctadecanoyl, n-C18:0) + ATP => ADP + proton + 1,2-dioctadecanoyl-sn-glycerol 3-phosphate in the cytosol. diacylglycerol kinase (n-C18:0) (EC 2.7.1.107), encoded by S9M_RS15475. MetaNetX MNXR94183.
- 1-octadecanoyl-sn-glycerol 3-phosphate + Water => Glycerol 3-phosphate + proton + octadecanoate (n-C18:0) in the cytosol. Lysophospholipase L1 (2-acylglycerophosphotidate, n-C18:0) (EC 3.1.1.5), encoded by S9M_RS04685. MetaNetX MNXR69336.
- Glycerol 3-phosphate + cis-octadec-11-enoyl-[acyl-carrier protein] (n-C18:1) => 1-octadec-11-enoyl-sn-glycerol 3-phosphate + acyl carrier protein in the cytosol. glycerol-3-phosphate acyltransferase (C18:1) (EC 2.3.1.15), encoded by S9M_RS12055 and S9M_RS19660. MetaNetX MNXR82928.
- 1-octadec-11-enoyl-sn-glycerol 3-phosphate + cis-octadec-11-enoyl-[acyl-carrier protein] (n-C18:1) => acyl carrier protein + 1,2-dioctadec-11-enoyl-sn-glycerol 3-phosphate in the cytosol. 1-octadec-7-enoyl-sn-glycerol 3-phosphate O-acyltransferase (n-C18:1) (EC 2.3.1.51), encoded by S9M_RS16615. MetaNetX MNXR81588.
- CTP + proton + 1,2-dioctadec-11-enoyl-sn-glycerol 3-phosphate => CDP-1,2-dioctadec-11-enoylglycerol + Diphosphate in the cytosol. CDP-diacylglycerol synthetase (n-C18:1) (EC 2.7.7.41), encoded by S9M_RS15865. MetaNetX MNXR68654.
- CDP-1,2-dioctadec-11-enoylglycerol + Glycerol 3-phosphate => CMP + proton + Phosphatidylglycerophosphate (dioctadec-11-enoyl, n-C18:1) in the cytosol. Phosphatidylglycerol synthase (n-C18:1) (EC 2.7.8.5), encoded by S9M_RS19820. MetaNetX MNXR69699.
- 1-octadec-11-enoyl-sn-glycerol 3-phosphate + Water => Glycerol 3-phosphate + proton + octadecenoate (n-C18:1) in the cytosol. Lysophospholipase L1 (2-acylglycerophosphotidate, n-C18:1) (EC 3.1.1.5), encoded by S9M_RS04685. MetaNetX MNXR69337.
- fa4coa,Anteiso-C15:0 CoA Anteisopentadecanoyl-CoA + Glycerol 3-phosphate + proton => 1-anteisopentadecanoyl-sn-glycerol 3-phosphate (12-methyl-tetradecanoyl, anteiso-C15) + Coenzyme A in the cytosol. anteisopentadecanoyl-glycerol-3-phosphate O-acyltransferase (EC 2.3.1.15), encoded by S9M_RS19660 and S9M_RS12055. MetaNetX MNXR28666.
- 1-anteisopentadecanoyl-sn-glycerol 3-phosphate (12-methyl-tetradecanoyl, anteiso-C15) + fa4coa,Anteiso-C15:0 CoA Anteisopentadecanoyl-CoA => Coenzyme A + proton + 1,2-dianteisopentadecanoyl-sn-glycerol 3-phosphate (12-methyl-tetradecanoyl, anteiso-C15) in the cytosol. anteisopentadecanoyl-1-acylglycerol-3-phosphate O-acyltransferase (EC 2.3.1.51), encoded by S9M_RS16615. MetaNetX MNXR28675.
- CTP + proton + 1,2-dianteisopentadecanoyl-sn-glycerol 3-phosphate (12-methyl-tetradecanoyl, anteiso-C15) => CDP-1,2-dianteisopentadecanoylglycerol (12-methyl-tetradecanoyl, anteiso-C15) + Diphosphate in the cytosol. anteisopentadecanoyl-phosphatidate cytidylyltransferase (EC 2.7.7.41), encoded by S9M_RS15865. MetaNetX MNXR80505.
- CDP-1,2-dianteisopentadecanoylglycerol (12-methyl-tetradecanoyl, anteiso-C15) + Glycerol 3-phosphate => CMP + proton + Phosphatidylglycerophosphate (12-methyl-tetradecanoyl, anteiso-C15) in the cytosol. anteisopentadecanoyl-CDPdiacylglycerolsn-glycerol-3-phosphate 3-phosphatidyltransferase (EC 2.7.8.5), encoded by S9M_RS19820. MetaNetX MNXR28720.
- fa12coa,Anteiso-C17:0 CoA Anteisoheptadecanoyl-CoA + Glycerol 3-phosphate => 1-anteisoheptadecanoyl-sn-glycerol 3-phosphate (14-methyl-hexadecanoyl, anteiso-C17) + Coenzyme A in the cytosol. anteisoheptadecanoyl-glycerol-3-phosphate O-acyltransferase (EC 2.3.1.15), encoded by S9M_RS19660 and S9M_RS12055. MetaNetX MNXR28663.
- 1-anteisoheptadecanoyl-sn-glycerol 3-phosphate (14-methyl-hexadecanoyl, anteiso-C17) + fa12coa,Anteiso-C17:0 CoA Anteisoheptadecanoyl-CoA => Coenzyme A + 1,2-dianteisoheptadecanoyl-sn-glycerol 3-phosphate (14-methyl-hexadecanoyl, anteiso-C17) in the cytosol. anteisoheptadecanoyl-1-acylglycerol-3-phosphate O-acyltransferase (EC 2.3.1.51), encoded by S9M_RS16615. MetaNetX MNXR28671.
- CTP + proton + 1,2-dianteisoheptadecanoyl-sn-glycerol 3-phosphate (14-methyl-hexadecanoyl, anteiso-C17) => CDP-1,2-dianteisoheptadecanoylglycerol (14-methyl-hexadecanoyl, anteiso-C17) + Diphosphate in the cytosol. anteisoheptadecanoyl-phosphatidate cytidylyltransferase (EC 2.7.7.41), encoded by S9M_RS15865. MetaNetX MNXR80502.
- CDP-1,2-dianteisoheptadecanoylglycerol (14-methyl-hexadecanoyl, anteiso-C17) + Glycerol 3-phosphate => CMP + proton + Phosphatidylglycerophosphate (14-methyl-hexadecanoyl, anteiso-C17) in the cytosol. anteisoheptadecanoyl-CDPdiacylglycerolsn-glycerol-3-phosphate 3-phosphatidyltransferase (EC 2.7.8.5), encoded by S9M_RS19820. MetaNetX MNXR28717.
- Water + Phosphatidylglycerophosphate (14-methyl-hexadecanoyl, anteiso-C17) => Phosphatidylglycerol (14-methyl-hexadecanoyl, anteiso-C17) + hydrogenphosphate in the cytosol. anteisoheptadecanoyl-Phosphatidylglycerophosphate phosphohydrolase (EC 3.1.3.27), no gene assigned. MetaNetX MNXR28723.
- CDP-1,2-dianteisoheptadecanoylglycerol (14-methyl-hexadecanoyl, anteiso-C17) + L-serine => CMP + proton + Phosphatidylserine (14-methyl-hexadecanoyl, anteiso-C17) in the cytosol. anteisoheptadecanoyl-CDPdiacylglycerol-serine O-phosphatidyltransferase (EC 2.7.8.8), no gene assigned. MetaNetX MNXR28684.
- proton + Phosphatidylserine (14-methyl-hexadecanoyl, anteiso-C17) => Carbon dioxide + Phosphatidylethanolamine (14-methyl-hexadecanoyl, anteiso-C17) in the cytosol. anteisoheptadecanoyl-phosphatidylserine decarboxylase (EC 4.1.1.65), no gene assigned. MetaNetX MNXR28690.
- Water + 1,2-dianteisoheptadecanoyl-sn-glycerol 3-phosphate (14-methyl-hexadecanoyl, anteiso-C17) => 1,2-Dianteisoheptadecanoyl-sn-glycerol + hydrogenphosphate in the cytosol. anteisoheptadecanoyl-phosphatidic acid phosphatase (EC 3.1.3.4), no gene assigned. MetaNetX MNXR28696.
- 1,2-Dianteisoheptadecanoyl-sn-glycerol + UDPglucose <=> proton + Monoglucosyl-1,2 dianteisoheptadecanoylglycerol + UDP in the cytosol. anteisoheptadecanoyl-UDP-glucosyltransferase (monoglucosyl), no gene assigned. MetaNetX MNXR80529.
- Monoglucosyl-1,2 dianteisoheptadecanoylglycerol + UDPglucose <=> Diglucosyl-1,2 dianteisoheptadecanoylglycerol + proton + UDP in the cytosol. anteisoheptadecanoyl-UDP-glucosyltransferase (diglucosyl), no gene assigned. MetaNetX MNXR80520.
- 1,2-Dianteisoheptadecanoyl-sn-glycerol + ATP => ADP + proton + 1,2-dianteisoheptadecanoyl-sn-glycerol 3-phosphate (14-methyl-hexadecanoyl, anteiso-C17) in the cytosol. anteisoheptadecanoyl-Diacylglycerol kinase (EC 2.7.1.107), encoded by S9M_RS15475. MetaNetX MNXR28711.

Subsystem: Glycerophospholipid metabolism